# Fatty acid metabolism - Thermococcus chitonophagus
KEGG pathway tch01212
Organism: Thermococcus chitonophagus (Prokaryotes > Archaea > Methanobacteriota > Thermococcus)
Genes are placed on KEGG's reference pathway by orthology. The organism may not use every step.
Class: Pathway map

[Reactions]
- Acetoacetyl-[acp] => (3R)-3-Hydroxybutanoyl-[acyl-carrier protein]. (3R)-3-Hydroxybutanoyl-[acyl-carrier protein] + NADP+ <=> Acetoacetyl-[acp] + NADPH + H+ (R04533, EC 1.1.1.100). Catalysed by 3-oxoacyl-[acyl-carrier protein] reductase: CHITON_0365.
- 3-Oxohexanoyl-[acp] => (3R)-3-Hydroxyhexanoyl-[acyl-carrier protein]. (3R)-3-Hydroxyhexanoyl-[acyl-carrier protein] + NADP+ <=> 3-Oxohexanoyl-[acp] + NADPH + H+ (R04953, EC 1.1.1.100). Catalysed by 3-oxoacyl-[acyl-carrier protein] reductase: CHITON_0365.
- 3-Oxooctanoyl-[acp] => (3R)-3-Hydroxyoctanoyl-[acyl-carrier protein]. (3R)-3-Hydroxyoctanoyl-[acyl-carrier protein] + NADP+ <=> 3-Oxooctanoyl-[acp] + NADPH + H+ (R04536, EC 1.1.1.100). Catalysed by 3-oxoacyl-[acyl-carrier protein] reductase: CHITON_0365.
- 3-Oxodecanoyl-[acp] => (3R)-3-Hydroxydecanoyl-[acyl-carrier protein]. (3R)-3-Hydroxydecanoyl-[acyl-carrier protein] + NADP+ <=> 3-Oxodecanoyl-[acp] + NADPH (R04534, EC 1.1.1.100). Catalysed by 3-oxoacyl-[acyl-carrier protein] reductase: CHITON_0365.
- 3-Oxododecanoyl-[acp] => (3R)-3-Hydroxydodecanoyl-[acyl-carrier protein]. (3R)-3-Hydroxydodecanoyl-[acyl-carrier protein] + NADP+ <=> 3-Oxododecanoyl-[acp] + NADPH + H+ (R04964, EC 1.1.1.100). Catalysed by 3-oxoacyl-[acyl-carrier protein] reductase: CHITON_0365.
- 3-Oxotetradecanoyl-[acp] => (3R)-3-Hydroxytetradecanoyl-[acyl-carrier protein]. (3R)-3-Hydroxytetradecanoyl-[acyl-carrier protein] + NADP+ <=> 3-Oxotetradecanoyl-[acp] + NADPH + H+ (R04566, EC 1.1.1.100). Catalysed by 3-oxoacyl-[acyl-carrier protein] reductase: CHITON_0365.
- 3-Oxohexadecanoyl-[acp] => (3R)-3-Hydroxypalmitoyl-[acyl-carrier protein]. (3R)-3-Hydroxypalmitoyl-[acyl-carrier protein] + NADP+ <=> 3-Oxohexadecanoyl-[acp] + NADPH + H+ (R04543, EC 1.1.1.100). Catalysed by 3-oxoacyl-[acyl-carrier protein] reductase: CHITON_0365.
- 3-Oxohexanoyl-CoA <=> Butanoyl-CoA + Acetyl-CoA. Acetyl-CoA + Butanoyl-CoA <=> CoA + 3-Oxohexanoyl-CoA (R01177, EC 2.3.1.9). Catalysed by acetyl-CoA C-acetyltransferase: CHITON_0663.
- Acetoacetyl-CoA <=> Acetyl-CoA. 2 Acetyl-CoA <=> CoA + Acetoacetyl-CoA (R00238, EC 2.3.1.9). Catalysed by acetyl-CoA C-acetyltransferase: CHITON_0663.
- 3-Oxostearoyl-[acp] => (3R)-3-Hydroxyoctadecanoyl-[acyl-carrier protein]. 3-Oxostearoyl-[acp] + NADPH + H+ <=> (3R)-3-Hydroxyoctadecanoyl-[acyl-carrier protein] + NADP+ (R07763, EC 1.1.1.100). Catalysed by 3-oxoacyl-[acyl-carrier protein] reductase: CHITON_0365.
